Pathway: Microbial metabolism in diverse environments - Paenibacillus riograndensis (part 1 of 2)
KEGG pathway pri01120
Organism: Paenibacillus riograndensis (Prokaryotes > Bacteria > Bacilli > Paenibacillus)
Derived from the reference map by orthology, which does not show that the pathway is active here.
Class: Pathway map

## Pentose phosphate pathway, non-oxidative phase, fructose-6P => ribose-5P (module M00007, complete in this genome)
Step 1: D-Fructose 6-phosphate + D-Glyceraldehyde 3-phosphate <=> D-Erythrose 4-phosphate + D-Xylulose 5-phosphate (R01067, EC 2.2.1.1). Catalysed by transketolase: tkt (PRIO_1486).
Step 2: D-Erythrose 4-phosphate + D-Fructose 6-phosphate <=> Sedoheptulose 7-phosphate + D-Glyceraldehyde 3-phosphate. Sedoheptulose 7-phosphate + D-Glyceraldehyde 3-phosphate <=> D-Erythrose 4-phosphate + D-Fructose 6-phosphate (R08575, EC 2.2.1.2). Catalysed by transaldolase: tal2-1 (PRIO_0966), tal2-2 (PRIO_3002).
Step 3: Sedoheptulose 7-phosphate + D-Glyceraldehyde 3-phosphate <=> D-Ribose 5-phosphate + D-Xylulose 5-phosphate (R01641, EC 2.2.1.1). Catalysed by transketolase: tkt.
Step 4: D-Xylulose 5-phosphate <=> D-Ribulose 5-phosphate. D-Ribulose 5-phosphate <=> D-Xylulose 5-phosphate (R01529, EC 5.1.3.1). Catalysed by ribulose-phosphate 3-epimerase: rpe (PRIO_2943).
Step 5: D-Ribulose 5-phosphate <=> D-Ribose 5-phosphate. D-Ribose 5-phosphate <=> D-Ribulose 5-phosphate (R01056, EC 5.3.1.6). Catalysed by ribose 5-phosphate isomerase A: PRIO_3007.

## Galacturonate degradation, bacteria, galacturonate => pyruvate + glyceraldehyde-3P (module M00631, complete in this genome)
Step 1: D-Galacturonate <=> D-Tagaturonate (R01983, EC 5.3.1.12). Catalysed by glucuronate isomerase: uxaC1 (PRIO_4794), uxaC3 (PRIO_4880).
Step 2: D-Tagaturonate <=> D-Altronate. D-Altronate + NAD+ <=> D-Tagaturonate + NADH + H+ (R02555, EC 1.1.1.58). Catalysed by tagaturonate reductase: uxaB (PRIO_4792).
Step 3: D-Altronate <=> 2-Dehydro-3-deoxy-D-gluconate. D-Altronate <=> 2-Dehydro-3-deoxy-D-gluconate + H2O (R01540, EC 4.2.1.7). Catalysed by altronate hydrolase: uxaA (PRIO_4793).
Step 4: 2-Dehydro-3-deoxy-D-gluconate <=> 2-Dehydro-3-deoxy-6-phospho-D-gluconate. ATP + 2-Dehydro-3-deoxy-D-gluconate <=> ADP + 2-Dehydro-3-deoxy-6-phospho-D-gluconate (R01541, EC 2.7.1.45). Catalysed by 2-dehydro-3-deoxygluconokinase: kdgK1 (PRIO_3569), kdgK3 (PRIO_5239), PRIO_5963.
Step 5: 2-Dehydro-3-deoxy-6-phospho-D-gluconate <=> Pyruvate + D-Glyceraldehyde 3-phosphate. 2-Dehydro-3-deoxy-6-phospho-D-gluconate <=> D-Glyceraldehyde 3-phosphate + Pyruvate (R05605, EC 4.1.2.14). Catalysed by 2-dehydro-3-deoxyphosphogluconate aldolase / (4S)-4-hydroxy-2-oxoglutarate aldolase: PRIO_5238.

## Assimilatory sulfate reduction, sulfate => H2S (module M00176, complete in this genome)
Step 1: Sulfate <=> Adenylyl sulfate. ATP + Sulfate <=> Diphosphate + Adenylyl sulfate (R00529, EC 2.7.7.4). Catalysed by sulfate adenylyltransferase: sat (PRIO_6083).
Step 2: Adenylyl sulfate <=> 3'-Phosphoadenylyl sulfate. ATP + Adenylyl sulfate <=> ADP + 3'-Phosphoadenylyl sulfate (R00509, EC 2.7.1.25). Catalysed by adenylylsulfate kinase: cysC (PRIO_4766).
Step 3: 3'-Phosphoadenylyl sulfate <=> Sulfite. Thioredoxin + 3'-Phosphoadenylyl sulfate <=> Thioredoxin disulfide + Sulfite + Adenosine 3',5'-bisphosphate (R02021, EC 1.8.4.8). Catalysed by phosphoadenosine phosphosulfate reductase: cysH (PRIO_6084).
Step 4: Sulfite <=> Hydrogen sulfide. Hydrogen sulfide + 3 NADP+ + 3 H2O <=> Sulfite + 3 NADPH + 3 H+ (R00858, EC 1.8.1.2). Catalysed by sulfite reductase (NADPH) flavoprotein alpha-component: cysJ (PRIO_4337), PRIO_6605; sulfite reductase (NADPH) hemoprotein beta-component: cysI (PRIO_4336).

## Formaldehyde assimilation, ribulose monophosphate pathway (module M00345, complete in this genome)
Step 1: D-Ribulose 5-phosphate + Formaldehyde <=> D-arabino-Hex-3-ulose 6-phosphate (R05338, EC 4.1.2.43). Catalysed by 3-hexulose-6-phosphate synthase: PRIO_3567, hxlA (PRIO_6499).
Step 2: D-arabino-Hex-3-ulose 6-phosphate <=> D-Fructose 6-phosphate. Reaction R05339. No gene is listed for this step.
Step 3: D-Fructose 6-phosphate <=> D-Fructose 1,6-bisphosphate. ATP + D-Fructose 6-phosphate <=> ADP + D-Fructose 1,6-bisphosphate (R00756, EC 2.7.1.11). Catalysed by 6-phosphofructokinase 1: pfkA (PRIO_2548); 6-phosphofructokinase 2: pfkB (PRIO_2107).
Step 4: D-Fructose 1,6-bisphosphate <=> D-Glyceraldehyde 3-phosphate. D-Fructose 1,6-bisphosphate <=> Glycerone phosphate + D-Glyceraldehyde 3-phosphate (R01068, EC 4.1.2.13). Catalysed by fructose-bisphosphate aldolase, class I: fda (PRIO_2384); fructose-bisphosphate aldolase, class II: fba (PRIO_0120).

## Phosphate acetyltransferase-acetate kinase pathway, acetyl-CoA => acetate (module M00579, complete in this genome)
Step 1: Acetyl-CoA <=> Acetyl phosphate. Acetyl-CoA + Orthophosphate <=> CoA + Acetyl phosphate (R00230, EC 2.3.1.8). Catalysed by putative phosphotransacetylase: PRIO_3994.
Step 2: Acetyl phosphate <=> Acetate. ATP + Acetate <=> ADP + Acetyl phosphate (R00315, EC 2.7.2.1). Catalysed by acetate kinase: ackA (PRIO_4427).

## CAM (Crassulacean acid metabolism), dark (module M00168, complete in this genome)
Step 1: Phosphoenolpyruvate + CO2 <=> Oxaloacetate. Orthophosphate + Oxaloacetate <=> H2O + Phosphoenolpyruvate + CO2 (R00345, EC 4.1.1.31). Catalysed by phosphoenolpyruvate carboxylase: PRIO_6030.
Step 2: Oxaloacetate <=> (S)-Malate. (S)-Malate + NAD+ <=> Oxaloacetate + NADH + H+ (R00342, EC 1.1.1.37). Catalysed by malate dehydrogenase: mdh (PRIO_2348).

## Pentose phosphate pathway (Pentose phosphate cycle) (module M00004, partly present)
Step 1: beta-D-Glucose 6-phosphate <=> D-Glucono-1,5-lactone 6-phosphate. beta-D-Glucose 6-phosphate + NADP+ <=> D-Glucono-1,5-lactone 6-phosphate + NADPH + H+ (R02736, EC 1.1.1.363, 1.1.1.49). Catalysed by glucose-6-phosphate 1-dehydrogenase: zwf1 (PRIO_0965), zwf3 (PRIO_3940), zwf5 (PRIO_5771). Alternatively: beta-D-Glucose 6-phosphate + NAD+ <=> D-Glucono-1,5-lactone 6-phosphate + NADH + H+ (R10907, EC 1.1.1.363). Catalysed by glucose-6-phosphate 1-dehydrogenase: zwf1, zwf3, zwf5.
Step 2: D-Glucono-1,5-lactone 6-phosphate <=> 6-Phospho-D-gluconate. Reaction R02035. No gene is listed for this step.
Step 3: 6-Phospho-D-gluconate <=> D-Ribulose 5-phosphate. 6-Phospho-D-gluconate + NADP+ <=> D-Ribulose 5-phosphate + CO2 + NADPH + H+ (R01528, EC 1.1.1.44). Catalysed by 6-phosphogluconate dehydrogenase: yqeC1 (PRIO_0156), yqjI1 (PRIO_0967), yqjI3 (PRIO_2870), yqeC3 (PRIO_3939). Alternatively: 6-Phospho-D-gluconate + NAD+ <=> D-Ribulose 5-phosphate + CO2 + NADH + H+ (R10221, EC 1.1.1.343). Catalysed by 6-phosphogluconate dehydrogenase: yqeC1, yqjI1, yqjI3, yqeC3.
Step 4: D-Ribulose 5-phosphate <=> D-Xylulose 5-phosphate. Reaction R01529 (rpe), as in step 4 of module M00007.
Step 5: From the product of step 3: D-Ribulose 5-phosphate <=> D-Ribose 5-phosphate. Reaction R01056 (PRIO_3007), as in step 5 of module M00007.
Step 6: D-Ribose 5-phosphate + D-Xylulose 5-phosphate <=> Sedoheptulose 7-phosphate + D-Glyceraldehyde 3-phosphate. Reaction R01641 (tkt), as in step 3 of module M00007.
Step 7: Sedoheptulose 7-phosphate + D-Glyceraldehyde 3-phosphate <=> D-Erythrose 4-phosphate + D-Fructose 6-phosphate. Reaction R08575 (tal2-1, tal2-2), as in step 2 of module M00007.
Step 8: D-Erythrose 4-phosphate + D-Xylulose 5-phosphate <=> D-Fructose 6-phosphate + D-Glyceraldehyde 3-phosphate. Reaction R01067 (tkt), as in step 1 of module M00007.
Step 9: D-Fructose 6-phosphate <=> alpha-D-Glucose 6-phosphate. alpha-D-Glucose 6-phosphate <=> D-Fructose 6-phosphate (R13199, EC 5.3.1.9). Catalysed by glucose-6-phosphate isomerase: pgi (PRIO_1492).
Step 10: alpha-D-Glucose 6-phosphate <=> beta-D-Glucose 6-phosphate (R02739, EC 5.3.1.9). Catalysed by glucose-6-phosphate isomerase: pgi.

## Reductive pentose phosphate cycle (Calvin cycle) (module M00165, partly present)
Step 1: CO2 + D-Ribulose 1,5-bisphosphate <=> 3-Phospho-D-glycerate. Reaction R00024. No gene is listed for this step.
Step 2: 3-Phospho-D-glycerate <=> 3-Phospho-D-glyceroyl phosphate. ATP + 3-Phospho-D-glycerate <=> ADP + 3-Phospho-D-glyceroyl phosphate (R01512, EC 2.7.2.3). Catalysed by phosphoglycerate kinase: pgk (PRIO_0185).
Step 3: 3-Phospho-D-glyceroyl phosphate <=> D-Glyceraldehyde 3-phosphate. D-Glyceraldehyde 3-phosphate + Orthophosphate + NAD+ <=> 3-Phospho-D-glyceroyl phosphate + NADH + H+ (R01061, EC 1.2.1.12). Catalysed by glyceraldehyde 3-phosphate dehydrogenase (phosphorylating): gap1 (PRIO_0184), gap3 (PRIO_3484), gap5 (PRIO_5246).
Step 4: D-Glyceraldehyde 3-phosphate <=> Glycerone phosphate (R01015, EC 5.3.1.1). Catalysed by triosephosphate isomerase (TIM): tpiA (PRIO_0186).
Step 5: D-Glyceraldehyde 3-phosphate + Glycerone phosphate <=> D-Fructose 1,6-bisphosphate. Reaction R01068 (fda, fba), as in step 4 of module M00345.
Step 6: D-Fructose 1,6-bisphosphate <=> D-Fructose 6-phosphate. D-Fructose 1,6-bisphosphate + H2O <=> D-Fructose 6-phosphate + Orthophosphate (R00762, EC 3.1.3.11). Catalysed by fructose-1,6-bisphosphatase II: glpX (PRIO_1292).
Step 7: D-Fructose 6-phosphate + D-Glyceraldehyde 3-phosphate <=> D-Erythrose 4-phosphate + D-Xylulose 5-phosphate. Reaction R01067 (tkt), as in step 1 of module M00007.
Step 8: D-Erythrose 4-phosphate + Glycerone phosphate <=> Sedoheptulose 1,7-bisphosphate. Sedoheptulose 1,7-bisphosphate <=> Glycerone phosphate + D-Erythrose 4-phosphate (R01829, EC 4.1.2.13). Catalysed by fructose-bisphosphate aldolase, class I: fda; fructose-bisphosphate aldolase, class II: fba.
Step 9: From the product of step 7: D-Erythrose 4-phosphate + D-Fructose 6-phosphate <=> Sedoheptulose 7-phosphate + D-Glyceraldehyde 3-phosphate. Reaction R08575 (tal2-1, tal2-2), as in step 2 of module M00007.
Step 10: From the product of step 8: Sedoheptulose 1,7-bisphosphate <=> Sedoheptulose 7-phosphate. Reaction R01845. No gene is listed for this step.
Step 11: Sedoheptulose 7-phosphate + D-Glyceraldehyde 3-phosphate <=> D-Ribose 5-phosphate + D-Xylulose 5-phosphate. Reaction R01641 (tkt), as in step 3 of module M00007.
Step 12: D-Ribose 5-phosphate <=> D-Ribulose 5-phosphate. Reaction R01056 (PRIO_3007), as in step 5 of module M00007.
Step 13: From the product of step 11: D-Xylulose 5-phosphate <=> D-Ribulose 5-phosphate. Reaction R01529 (rpe), as in step 4 of module M00007.
Step 14: D-Ribulose 5-phosphate <=> D-Ribulose 1,5-bisphosphate. Reaction R01523. No gene is listed for this step.

## Reductive citrate cycle (Arnon-Buchanan cycle) (module M00173, partly present)
Step 1: Acetyl-CoA <=> Pyruvate. 2 Reduced ferredoxin + Acetyl-CoA + CO2 + 2 H+ <=> 2 Oxidized ferredoxin + Pyruvate + CoA (R01196, EC 1.2.7.1). Catalysed by pyruvate ferredoxin oxidoreductase alpha subunit: PRIO_3913; pyruvate ferredoxin oxidoreductase gamma subunit: PRIO_3914.
Step 2: Pyruvate <=> Phosphoenolpyruvate. Reaction R00199 or R00206. No gene is listed for this step.
Step 3: Phosphoenolpyruvate <=> Oxaloacetate. Reaction R00345 (PRIO_6030), as in step 1 of module M00168.
Step 4: Oxaloacetate <=> (S)-Malate. Reaction R00342 (mdh), as in step 2 of module M00168.
Step 5: (S)-Malate <=> Fumarate. (S)-Malate <=> Fumarate + H2O (R01082, EC 4.2.1.2). Catalysed by fumarate hydratase, class I: PRIO_2356.
Step 6: Fumarate <=> Succinate. Quinone + Succinate <=> Hydroquinone + Fumarate (R02164, EC 1.3.5.1). Catalysed by succinate dehydrogenase flavoprotein subunit: sdhA (PRIO_5623); succinate dehydrogenase iron-sulfur subunit: sdhB (PRIO_5622); succinate dehydrogenase cytochrome b subunit: PRIO_5624.
Step 7: Succinate <=> Succinyl-CoA. ATP + Succinate + CoA <=> ADP + Orthophosphate + Succinyl-CoA (R00405, EC 6.2.1.5). Catalysed by succinyl-CoA synthetase alpha subunit: sucD (PRIO_4086); succinyl-CoA synthetase beta subunit: sucC (PRIO_4087).
Step 8: Succinyl-CoA <=> 2-Oxoglutarate. Reaction R01197. No gene is listed for this step.
Step 9: 2-Oxoglutarate <=> Isocitrate. Isocitrate + NADP+ <=> 2-Oxoglutarate + CO2 + NADPH + H+ (R00267, EC 1.1.1.42). Catalysed by isocitrate dehydrogenase: icd (PRIO_2347).
Step 10: Isocitrate <=> cis-Aconitate. Isocitrate <=> cis-Aconitate + H2O (R01900, EC 4.2.1.3). Catalysed by aconitate hydratase A / 2-methylisocitrate dehydratase: citB (PRIO_0735).
Step 11: cis-Aconitate <=> Citrate. Citrate <=> cis-Aconitate + H2O (R01325, EC 4.2.1.3). Catalysed by aconitate hydratase A / 2-methylisocitrate dehydratase: citB.
Step 12: Citrate <=> (3S)-Citryl-CoA. Reaction R01322. No gene is listed for this step.
Step 13: (3S)-Citryl-CoA <=> Oxaloacetate + Acetyl-CoA. Reaction R00354. No gene is listed for this step.

## Methylcitrate cycle (module M00982, partly present)
Step 1: Oxaloacetate + Propanoyl-CoA <=> 2-Methylcitrate. 2-Methylcitrate + CoA <=> Propanoyl-CoA + Oxaloacetate + H2O (R00931, EC 2.3.3.5). Catalysed by 2-methylcitrate synthase: citZ (PRIO_2346).
Step 2: 2-Methylcitrate <=> 2-Methyl-trans-aconitate. Reaction R11263. No gene is listed for this step.
Step 3: 2-Methyl-trans-aconitate <=> (Z)-But-2-ene-1,2,3-tricarboxylate. Reaction R11264. No gene is listed for this step.
Step 4: (Z)-But-2-ene-1,2,3-tricarboxylate <=> (2S,3R)-3-Hydroxybutane-1,2,3-tricarboxylate. (2S,3R)-3-Hydroxybutane-1,2,3-tricarboxylate <=> (Z)-But-2-ene-1,2,3-tricarboxylate + H2O (R04425, EC 4.2.1.99). Catalysed by aconitate hydratase A / 2-methylisocitrate dehydratase: citB.
Step 5: (2S,3R)-3-Hydroxybutane-1,2,3-tricarboxylate <=> Succinate. Reaction R00409. No gene is listed for this step.
Step 6: Succinate <=> Fumarate. Reaction R02164 (sdhA, sdhB, PRIO_5624), as in step 6 of module M00173.
Step 7: Fumarate <=> (S)-Malate. Reaction R01082 (PRIO_2356), as in step 5 of module M00173.
Step 8: (S)-Malate <=> Oxaloacetate. Reaction R00342 (mdh), as in step 2 of module M00168. Alternatively: (S)-Malate + Quinone <=> Oxaloacetate + Hydroquinone (R00361, EC 1.1.5.4). Catalysed by malate dehydrogenase (quinone): mqo (PRIO_6669).

## Assimilatory nitrate reduction, nitrate => ammonia (module M00531, partly present)
Step 1: Nitrate <=> Nitrite. Nitrite + Acceptor + H2O <=> Nitrate + Reduced acceptor (R00798, EC 1.7.99.-). Catalysed by nitrate reductase / nitrite oxidoreductase, alpha subunit: narG (PRIO_3632); nitrate reductase / nitrite oxidoreductase, beta subunit: narH (PRIO_3631); nitrate reductase gamma subunit: narI (PRIO_3629).
Step 2: Nitrite <=> Ammonia. Ammonia + 2 H2O + 6 Oxidized ferredoxin <=> Nitrite + 6 Reduced ferredoxin + 6 H+ (R00790, EC 1.7.7.1). Catalysed by ferredoxin-nitrite reductase: PRIO_6210. Alternatively: Ammonia + 3 NAD+ + 2 H2O <=> Nitrite + 3 NADH + 3 H+ (R00787, EC 1.7.1.4). Catalysed by nitrite reductase [NAD(P)H] small subunit: PRIO_3411, PRIO_4732; nitrite reductase [NAD(P)H] large subunit: nasD1 (PRIO_3410), nasD3 (PRIO_4733). Alternatively: Ammonia + 3 NADP+ + 2 H2O <=> Nitrite + 3 NADPH + 3 H+ (R00789, EC 1.7.1.4). Catalysed by nitrite reductase [NAD(P)H] small subunit: PRIO_3411, PRIO_4732; nitrite reductase [NAD(P)H] large subunit: nasD1, nasD3.

## Further reactions
Acetyl-CoA <=> Malonyl-CoA. ATP + Acetyl-CoA + HCO3- <=> ADP + Orthophosphate + Malonyl-CoA (R00742, EC 6.4.1.2). Catalysed by acetyl-CoA carboxylase, biotin carboxylase subunit: accC1 (PRIO_4679); acetyl-CoA carboxylase carboxyl transferase subunit alpha: accA (PRIO_2338); acetyl-CoA carboxylase carboxyl transferase subunit beta: accD (PRIO_2337); acetyl-CoA carboxylase biotin carboxyl carrier protein: PRIO_4680.
Propenoyl-CoA <=> Propanoyl-CoA. Propanoyl-CoA + NADP+ <=> Propenoyl-CoA + NADPH + H+ (R00919, EC 1.3.1.-). Catalysed by acrylyl-CoA reductase (NADPH): yhfP (PRIO_2755).
Acetoacetyl-CoA <=> Acetyl-CoA. 2 Acetyl-CoA <=> CoA + Acetoacetyl-CoA (R00238, EC 2.3.1.9). Catalysed by acetyl-CoA C-acetyltransferase: phaA (PRIO_0486), thlA (PRIO_1095).
Catechol <=> 2-Hydroxymuconate semialdehyde. Catechol + Oxygen <=> 2-Hydroxymuconate semialdehyde (R00816, EC 1.13.11.2). Catalysed by catechol 2,3-dioxygenase: catE (PRIO_2800).
4-Hydroxy-2-oxopentanoate <=> Pyruvate + Acetaldehyde. Acetaldehyde + Pyruvate <=> 4-Hydroxy-2-oxopentanoate (R00750, EC 4.1.3.39). Catalysed by 4-hydroxy 2-oxovalerate aldolase: PRIO_1606.
Acetaldehyde <=> Acetyl-CoA. Acetaldehyde + CoA + NAD+ <=> Acetyl-CoA + NADH + H+ (R00228, EC 1.2.1.10). Catalysed by acetaldehyde dehydrogenase / alcohol dehydrogenase: ADH2 (PRIO_4720).
4-Methylcatechol <=> 2-Hydroxy-5-methyl-cis,cis-muconic semialdehyde. 4-Methylcatechol + Oxygen <=> 2-Hydroxy-5-methyl-cis,cis-muconic semialdehyde (R05295, EC 1.13.11.2). Catalysed by catechol 2,3-dioxygenase: catE.
Oxaloacetate + Acetyl-CoA <=> Citrate. Citrate + CoA <=> Acetyl-CoA + H2O + Oxaloacetate (R00351, EC 2.3.3.1, 2.3.3.5). Catalysed by citrate synthase: citA (PRIO_3079); 2-methylcitrate synthase: citZ.
Isocitrate <=> Oxalosuccinate. Isocitrate + NADP+ <=> Oxalosuccinate + NADPH + H+ (R01899, EC 1.1.1.42). Catalysed by isocitrate dehydrogenase: icd.
Oxalosuccinate <=> 2-Oxoglutarate. Oxalosuccinate <=> 2-Oxoglutarate + CO2 (R00268, EC 1.1.1.42). Catalysed by isocitrate dehydrogenase: icd.
2-Oxoglutarate <=> L-Glutamate. L-Glutamate + NADP+ + H2O <=> 2-Oxoglutarate + Ammonia + NADPH + H+ (R00248, EC 1.4.1.13, 1.4.1.4). Catalysed by glutamate dehydrogenase (NADP+): gdh (PRIO_3116); glutamate synthase (NADPH) large chain: gltB1 (PRIO_1226); glutamate synthase (NADPH) small chain: GLT1 (PRIO_0459), gltB3 (PRIO_3812).
5-Oxopentanoate <=> Glutarate. 5-Oxopentanoate + NAD+ + H2O <=> Glutarate + NADH + H+ (R02401, EC 1.2.1.20). Catalysed by succinate-semialdehyde dehydrogenase / glutarate-semialdehyde dehydrogenase: gabD (PRIO_3735).
Glycine <=> L-Serine. 5,10-Methylenetetrahydrofolate + Glycine + H2O <=> Tetrahydrofolate + L-Serine (R00945, EC 2.1.2.1). Catalysed by glycine hydroxymethyltransferase: glyA1 (PRIO_3494), glyA3 (PRIO_6329).
D-Glycerate <=> 2-Phospho-D-glycerate. D-Glycerate + ATP <=> 2-Phospho-D-glycerate + ADP (R08572, EC 2.7.1.165). Catalysed by glycerate 2-kinase: glxK (PRIO_1393).
2-Phospho-D-glycerate <=> Phosphoenolpyruvate. 2-Phospho-D-glycerate <=> Phosphoenolpyruvate + H2O (R00658, EC 4.2.1.11). Catalysed by enolase 1/2/3: eno (PRIO_0188).
(3S)-3-Hydroxyadipyl-CoA <=> 3-Oxoadipyl-CoA. (3S)-3-Hydroxyadipyl-CoA + NAD+ <=> 3-Oxoadipyl-CoA + NADH + H+ (R06941, EC 1.1.1.157). Catalysed by 3-hydroxybutyryl-CoA dehydrogenase: hbd (PRIO_1731), PRIO_4428.
Acetate <=> Acetyl-CoA. ATP + Acetate + CoA <=> AMP + Diphosphate + Acetyl-CoA (R00235, EC 6.2.1.1). Catalysed by acetyl-CoA synthetase: ytcI (PRIO_0994), acsA (PRIO_2892).
CO2 <=> Formate. CO2 + Hydrogen <=> Formate (R12754, EC 1.17.98.5). Catalysed by formate dehydrogenase (hydrogenase) / hydrogen-dependent carbon dioxide reductase: fdhF (PRIO_3937); iron hydrogenase HydA2: hydA (PRIO_3935).
Formate + Tetrahydrofolate <=> 10-Formyltetrahydrofolate. Tetrahydrofolate + Formate + ATP <=> ADP + Orthophosphate + 10-Formyltetrahydrofolate (R00943, EC 6.3.4.3). Catalysed by formate--tetrahydrofolate ligase: fhs (PRIO_6378).
10-Formyltetrahydrofolate <=> 5,10-Methenyltetrahydrofolate. 5,10-Methenyltetrahydrofolate + H2O <=> 10-Formyltetrahydrofolate + H+ (R01655, EC 3.5.4.9). Catalysed by methylenetetrahydrofolate dehydrogenase (NADP+) / methenyltetrahydrofolate cyclohydrolase: folD (PRIO_4674).
5,10-Methenyltetrahydrofolate <=> 5,10-Methylenetetrahydrofolate. 5,10-Methylenetetrahydrofolate + NADP+ <=> 5,10-Methenyltetrahydrofolate + NADPH (R01220, EC 1.5.1.5). Catalysed by methylenetetrahydrofolate dehydrogenase (NADP+) / methenyltetrahydrofolate cyclohydrolase: folD.
5,10-Methylenetetrahydrofolate <=> 5-Methyltetrahydrofolate. 5-Methyltetrahydrofolate + NAD+ <=> 5,10-Methylenetetrahydrofolate + NADH + H+ (R07168, EC 1.5.1.54). Catalysed by methionine synthase / methylenetetrahydrofolate reductase (NADH): yitJ (PRIO_2929).
(2R)-3-Sulfolactate <=> 3-Sulfopyruvate. (2R)-3-Sulfolactate + NAD+ <=> 3-Sulfopyruvate + NADH + H+ (R07136, EC 1.1.1.37). Catalysed by malate dehydrogenase: mdh.
L-Aspartate <=> 4-Phospho-L-aspartate. ATP + L-Aspartate <=> ADP + 4-Phospho-L-aspartate (R00480, EC 2.7.2.4). Catalysed by aspartate kinase: dapG (PRIO_4017), lysC (PRIO_4691).
4-Phospho-L-aspartate <=> L-Aspartate 4-semialdehyde. L-Aspartate 4-semialdehyde + Orthophosphate + NADP+ <=> 4-Phospho-L-aspartate + NADPH + H+ (R02291, EC 1.2.1.11). Catalysed by aspartate-semialdehyde dehydrogenase: asd (PRIO_3047).
L-Xylulose 5-phosphate <=> L-Ribulose 5-phosphate. L-Ribulose 5-phosphate <=> L-Xylulose 5-phosphate (R03244, EC 5.1.3.22). Catalysed by L-ribulose-5-phosphate 3-epimerase: PRIO_6658.
L-Ribulose 5-phosphate <=> D-Xylulose 5-phosphate (R05850, EC 5.1.3.4). Catalysed by L-ribulose-5-phosphate 4-epimerase: sgbE (PRIO_6704).
3-Oxopropanoate <=> Acetyl-CoA. 3-Oxopropanoate + CoA + NAD+ <=> Acetyl-CoA + CO2 + NADH + H+ (R00705, EC 1.2.1.18, 1.2.1.27). Catalysed by malonate-semialdehyde dehydrogenase (acetylating) / methylmalonate-semialdehyde dehydrogenase: iolA3 (PRIO_6436).
3-Oxopropanoate <=> Acetyl-CoA. 3-Oxopropanoate + CoA + NADP+ <=> Acetyl-CoA + CO2 + NADPH + H+ (R00706, EC 1.2.1.18). Catalysed by malonate-semialdehyde dehydrogenase (acetylating) / methylmalonate-semialdehyde dehydrogenase: iolA3.
Nitrate <=> Nitrite. Nitrate + Hydroquinone <=> Nitrite + Quinone + H2O (R09497, EC 1.7.5.1). Catalysed by nitrate reductase / nitrite oxidoreductase, alpha subunit: narG; nitrate reductase / nitrite oxidoreductase, beta subunit: narH; nitrate reductase gamma subunit: narI.
Acetaldehyde <=> Acetate. Acetaldehyde + NAD+ + H2O <=> Acetate + NADH + H+ (R00710, EC 1.2.1.3). Catalysed by aldehyde dehydrogenase (NAD+): ywdH (PRIO_6478).
Acetylene <=> Ethylene. Acetylene + Reduced ferredoxin + 2 H+ + ATP + H2O <=> Ethylene + Oxidized ferredoxin + ADP + Orthophosphate (R05496, EC 1.18.6.1). Catalysed by nitrogenase delta subunit: PRIO_2704; nitrogenase molybdenum-iron protein alpha chain: anfD (PRIO_2703), PRIO_3902, nifD (PRIO_5539); nitrogenase iron protein NifH: nifH3 (PRIO_2702), nifH2 (PRIO_3908), nifH1 (PRIO_5540); nitrogenase molybdenum-iron protein beta chain: anfK (PRIO_2705), PRIO_3901, nifK (PRIO_5538).
Glycolaldehyde <=> Glycolate. Glycolaldehyde + NAD+ + H2O <=> Glycolate + NADH + H+ (R01333, EC 1.2.1.21). Catalysed by lactaldehyde dehydrogenase / glycolaldehyde dehydrogenase: aldA (PRIO_4936).
Pyruvate <=> Phosphoenolpyruvate. ATP + Pyruvate <=> ADP + Phosphoenolpyruvate (R00200, EC 2.7.1.40). Catalysed by pyruvate kinase: pyk (PRIO_2339), PRIO_2385.
